Pentose phosphate pathway in Treponema brennaborense DSM 12168
Subsystem of KBase model GCF_000212415.1, a genome-scale metabolic model of Treponema brennaborense DSM 12168. It holds 11 reactions and 11 genes.
The model file names no subsystems; reactions are grouped by the subsystem or pathway that their identifiers have in BiGG, VMH, KEGG or MetaCyc, so a group may be only a fragment of its pathway.

reaction | equation | compartment | EC | gene rule | PMID
ATP:D-ribose 5-phosphotransferase | ATP + D-Ribose <=> ADP + H+ + ribose-5-phosphate | cytosol | 2.7.1.15 | TREBR_RS10630 and TREBR_RS01310 | -
D-ribose-5-phosphate aldose-ketose-isomerase | ribose-5-phosphate <=> D-Ribulose5-phosphate | cytosol | 5.3.1.6 | TREBR_RS11340 or TREBR_RS08420 | -
D-Ribulose-5-phosphate 3-epimerase | D-Ribulose5-phosphate <=> D-Xylulose5-phosphate | cytosol | 5.1.3.1 | TREBR_RS08900 | -
Sedoheptulose-7-phosphate:D-glyceraldehyde-3-phosphate glycolaldehyde transferase | Glyceraldehyde3-phosphate + Sedoheptulose7-phosphate <=> ribose-5-phosphate + D-Xylulose5-phosphate | cytosol | 2.2.1.1 | TREBR_RS11660 | -
ATP:D-ribose-5-phosphate diphosphotransferase | ATP + ribose-5-phosphate <=> AMP + H+ + PRPP | cytosol | 2.7.6.1 | TREBR_RS05695 | -
D-Ribose 1,5-phosphomutase | Ribose 1-phosphate <=> ribose-5-phosphate | cytosol | 5.4.2.2, 5.4.2.7 | TREBR_RS00310 | -
ATP:2-dehydro-3-deoxy-D-gluconate 6-phosphotransferase | ATP + 2-keto-3-deoxygluconate <=> ADP + H+ + 2-Keto-3-deoxy-6-phosphogluconate | cytosol | 2.7.1.178, 2.7.1.45 | TREBR_RS13115 | -
2-dehydro-3-deoxy-D-gluconate-6-phosphate D-glyceraldehyde-3-phosphate-lyase | 2-Keto-3-deoxy-6-phosphogluconate <=> Pyruvate + Glyceraldehyde3-phosphate | cytosol | 4.1.2.-, 4.1.2.14 | TREBR_RS05565 | -
2-deoxy-D-ribose-5-phosphate acetaldehyde-lyase (D-glyceraldehyde-3-phosphate-forming) | deoxyribose-5-phosphate <=> Acetaldehyde + Glyceraldehyde3-phosphate | cytosol | 4.1.2.4 | TREBR_RS00345 | -
2-Deoxy-D-ribose 1-phosphate 1,5-phosphomutase | deoxyribose-1-phosphate <=> deoxyribose-5-phosphate | cytosol | 5.4.2.7 | TREBR_RS00310 | -
Deoxyribokinase | ADP + H+ + deoxyribose-5-phosphate <=> ATP + Thyminose | cytosol | 2.7.1.15 | TREBR_RS10630 and TREBR_RS01310 | -

Genes: TREBR_RS05565, TREBR_RS11340, TREBR_RS08420, TREBR_RS10630, TREBR_RS01310, TREBR_RS13115, TREBR_RS08900, TREBR_RS00310, TREBR_RS00345, TREBR_RS05695, TREBR_RS11660